beta-Alanine metabolism in Thioalkalivibrio nitratireducens (strain DSM 14787 / UNIQEM 213 / ALEN2)
Subsystem of Path2Models BMID000000142488, a genome-scale metabolic model of Thioalkalivibrio nitratireducens (strain DSM 14787 / UNIQEM 213 / ALEN2). It holds 4 reactions and 5 genes.
The model assigns no subsystems; reactions are grouped by the KEGG pathway of their KEGG reaction, so a group may be only a fragment of its pathway. Arrows are two-way because the pipeline did not curate directions.

1. S-adenosylmethioninamine:spermidine 3-aminopropyltransferase, EC 2.5.1.16, 2.5.1.22
   H(+) + 5'-S-methyl-5'-thioadenosine + spermine(4+) <=> spermidine(3+) + S-adenosylmethioninaminium  (intracellular)
   Genes: TVNIR_0379 or TVNIR_3580
   KEGG R02869

2. 3-Hydroxypropionyl-CoA hydro-lyase, EC 4.2.1.116, 4.2.1.17
   H2O + acryloyl-CoA(4-) <=> 3-hydroxypropanoyl-CoA(4-)  (intracellular)
   Genes: TVNIR_1036
   KEGG R03045

3. (R)-Pantoate:beta-alanine ligase (AMP-forming), EC 6.3.2.1
   H(+) + diphosphate(3-) + AMP + (R)-pantothenate <=> beta-alanine zwitterion + ATP + (R)-pantoate  (intracellular)
   Genes: TVNIR_2812
   KEGG R02473

4. L-aspartate 1-carboxy-lyase (beta-alanine-forming), EC 4.1.1.11, 4.1.1.15
   H(+) + L-aspartate(1-) <=> CO(2) + beta-alanine zwitterion  (intracellular)
   Genes: TVNIR_2811
   KEGG R00489